Nucleotide interconversion in Corynebacterium ureicelerivorans
Subsystem of Corynebacterium_ureicelerivorans (opencobra/cobratoolbox), a genome-scale metabolic model of Corynebacterium ureicelerivorans. It holds 50 reactions and 31 genes.

1. adenylate kinase, EC 2.7.4.3
   ATP + AMP <=> 2 ADP  (cytosol)
   Genes: g.244935.CDS.683

2. adenylate cyclase, EC 4.6.1.1
   ATP => Diphosphate + 3',5'-cyclic AMP(1-)  (cytosol)
   Genes: (g.244935.CDS.1389 or g.244935.CDS.525) or (g.244935.CDS.525 or g.244935.CDS.1389)

3. ADPribose diphosphatase, EC 3.6.1.13
   H2O + ADPribose => 2 H+ + AMP + alpha-D-Ribose 5-phosphate  (cytosol)
   Genes: g.244935.CDS.1658

4. adenylosuccinate synthase, EC 6.3.4.4
   GTP + L-aspartate(1-) + IMP => 2 H+ + phosphate + N6-(1,2-Dicarboxyethyl)-AMP + GDP  (cytosol)
   Genes: g.244935.CDS.1994

5. AMP nucleosidase, EC 3.2.2.4
   H2O + AMP => Adenine + alpha-D-Ribose 5-phosphate  (cytosol)
   Genes: g.244935.CDS.876

6. 3',5'-bisphosphate nucleotidase, EC 3.1.3.7, 3.1.3.97
   H2O + adenosine 3',5'-bismonophosphate(4-) => phosphate + AMP  (cytosol)
   Genes: unknown gene

7. cytidylate kinase (CMP), EC 2.7.4.14, 2.7.4.25
   ATP + CMP <=> ADP + CDP  (cytosol)
   Genes: g.244935.CDS.1841

8. nucleoside-diphosphate kinase (ATP:CDP), EC 2.7.4.6
   ATP + CDP <=> ADP + CTP  (cytosol)
   Genes: g.244935.CDS.1508

9. dCTP deaminase, EC 3.5.4.13
   H2O + H+ + CTP => Ammonium + UTP  (cytosol)
   Genes: g.244935.CDS.1160

10. CTP synthase (NH3), EC 6.3.4.2
   Ammonium + ATP + UTP => 2 H+ + ADP + phosphate + CTP  (cytosol)
   Genes: g.244935.CDS.1789

11. nucleoside-diphosphate kinase (ATP:UDP), EC 2.7.4.6
   ATP + UDP <=> ADP + UTP  (cytosol)
   Genes: g.244935.CDS.1508

12. ribonucleoside-diphosphate reductase (CDP), EC 1.17.4.1
   Reduced thioredoxin + CDP => H2O + Oxidized thioredoxin + dCDP  (cytosol)
   Genes: (g.244935.CDS.761 or g.244935.CDS.2036 or g.244935.CDS.1932) and g.244935.CDS.1291 and g.244935.CDS.1076

13. cytidylate kinase (dCMP), EC 2.7.4.13, 2.7.4.14, 2.7.4.25
   ATP + dCMP <=> ADP + dCDP  (cytosol)
   Genes: g.244935.CDS.1841

14. nucleoside-diphosphate kinase (ATP:dCDP), EC 2.7.4.6
   ATP + dCDP <=> ADP + dCTP  (cytosol)
   Genes: g.244935.CDS.1508

15. dCTP deaminase, EC 3.5.4.13
   H2O + H+ + dCTP => Ammonium + dUTP  (cytosol)
   Genes: g.244935.CDS.1160

16. Nucleoside-diphosphate kinase (ATP:dUDP), EC 2.7.4.6
   ATP + dUDP <=> ADP + dUTP  (cytosol)
   Genes: g.244935.CDS.1508

17. IMP dehydrogenase, EC 1.1.1.205
   H2O + NAD+ + IMP => H+ + NADH + Xanthosine 5'-phosphate  (cytosol)
   Genes: g.244935.CDS.529 or g.244935.CDS.845

18. GMP synthase, EC 6.3.5.2
   H2O + ATP + L-glutamine + Xanthosine 5'-phosphate => 2 H+ + L-glutamate(1-) + AMP + Diphosphate + GMP  (cytosol)
   Genes: g.244935.CDS.949

19. guanylate kinase (GMP:ATP), EC 2.7.4.8
   ATP + GMP <=> ADP + GDP  (cytosol)
   Genes: g.244935.CDS.1111 or g.244935.CDS.1111

20. guanylate kinase (GMPdATP), EC 2.7.4.8
   GMP + dATP <=> GDP + dADP  (cytosol)
   Genes: g.244935.CDS.1111

21. Nucleoside-diphosphate kinase (ATP:dADP), EC 2.7.4.6
   ATP + dADP <=> ADP + dATP  (cytosol)
   Genes: g.244935.CDS.1508

22. ATP:AMP phosphotransferase Purine metabolism EC:2.7.4.11
   ATP + dAMP(2-) <=> ADP + dADP  (cytosol)
   Genes: g.244935.CDS.683

23. 5'-nucleotidase (GMP), EC 3.1.3.5
   H2O + GMP => phosphate + Guanosine  (cytosol)
   Genes: g.244935.CDS.267 or g.244935.CDS.1156 or g.244935.CDS.1436

24. Guanosine ribohydrolase, EC 3.2.2.1, 3.2.2.8
   H2O + Guanosine => D-ribose + Guanine  (cytosol)
   Genes: g.244935.CDS.74 or g.244935.CDS.1268 or g.244935.CDS.1431

25. 5'-nucleotidase (XMP), EC 3.1.3.5
   H2O + Xanthosine 5'-phosphate => phosphate + xanthosine  (cytosol)
   Genes: g.244935.CDS.1156 or g.244935.CDS.267 or g.244935.CDS.1436

26. Xanthosine hydrolase, EC 3.2.2.1
   H2O + xanthosine => D-ribose + Xanthine  (cytosol)
   Genes: g.244935.CDS.1431 or g.244935.CDS.1268 or g.244935.CDS.74

27. Inosine hydrolase, EC 3.2.2.1, 3.2.2.2, 3.2.2.8
   H2O + Inosine => D-ribose + Hypoxanthine  (cytosol)
   Genes: g.244935.CDS.74 or g.244935.CDS.1268 or g.244935.CDS.1431

28. nucleoside-diphosphate kinase (ATP:GDP), EC 2.7.4.6
   ATP + GDP <=> ADP + GTP  (cytosol)
   Genes: g.244935.CDS.1508

29. 5'-nucleotidase (dAMP), EC 3.1.3.5, 3.1.3.89
   H2O + dAMP(2-) => phosphate + 2-deoxyadenosine  (cytosol)
   Genes: g.244935.CDS.1156 or g.244935.CDS.267 or g.244935.CDS.1436

30. 5'-nucleotidase (AMP), EC 3.1.3.5
   H2O + AMP => phosphate + Adenosine  (cytosol)
   Genes: g.244935.CDS.1156 or g.244935.CDS.267 or g.244935.CDS.1436

31. adenosine kinase, EC 2.7.1.20, 2.7.1.74
   ATP + Adenosine => H+ + ADP + AMP  (cytosol)
   Genes: g.244935.CDS.1286

32. ribonucleoside-diphosphate reductase (ADP), EC 1.17.4.1
   ADP + Reduced thioredoxin => H2O + Oxidized thioredoxin + dADP  (cytosol)
   Genes: (g.244935.CDS.2036 or g.244935.CDS.761 or g.244935.CDS.1932) and g.244935.CDS.1076 and g.244935.CDS.1291

33. ribonucleoside-diphosphate reductase (GDP), EC 1.17.4.1
   GDP + Reduced thioredoxin => H2O + Oxidized thioredoxin + dGDP  (cytosol)
   Genes: (g.244935.CDS.1932 or g.244935.CDS.761 or g.244935.CDS.2036) and g.244935.CDS.1291 and g.244935.CDS.1076

34. deoxyguanylate kinase (dGMP:ATP), EC 2.7.4.12, 2.7.4.13, 2.7.4.8
   ATP + dGMP <=> ADP + dGDP  (cytosol)
   Genes: g.244935.CDS.1111 or g.244935.CDS.1111

35. Nucleoside-diphosphate kinase (ATP:dGDP), EC 2.7.4.6
   ATP + dGDP <=> ADP + dGTP  (cytosol)
   Genes: g.244935.CDS.1508

36. Nucleoside triphosphate tripolyhydrolase, EC 3.1.5.1
   H2O + dGTP => triphosphate(5-) + Deoxyguanosine  (cytosol)
   Genes: g.244935.CDS.1819

37. ATP:deoxyguanosine 5-phosphotransferase Purine metabolism EC:2.7.1.113
   ATP + Deoxyguanosine => H+ + ADP + dGMP  (cytosol)

38. 5'-nucleotidase (dGMP), EC 3.1.3.5, 3.1.3.89
   H2O + dGMP => phosphate + Deoxyguanosine  (cytosol)
   Genes: g.244935.CDS.1436 or g.244935.CDS.267 or g.244935.CDS.1156

39. adenylate kinase (Inorganic triphosphate), EC 2.7.4.3
   AMP + triphosphate(5-) <=> ADP + Diphosphate  (cytosol)
   Genes: g.244935.CDS.683

40. ribonucleoside-diphosphate reductase (UDP), EC 1.17.4.1
   Reduced thioredoxin + UDP => H2O + Oxidized thioredoxin + dUDP  (cytosol)
   Genes: g.244935.CDS.1291 and g.244935.CDS.1076 and (g.244935.CDS.2036 or g.244935.CDS.761 or g.244935.CDS.1932)

41. ATP:dUMP phosphotransferase
   ATP + dUMP <=> ADP + dUDP  (cytosol)
   Genes: g.244935.CDS.1111

42. sulfate adenylyltransferase, EC 2.7.7.4
   H+ + ATP + sulfate => Diphosphate + 5'-adenylyl sulfate(2-)  (cytosol)
   Genes: g.244935.CDS.1357 or g.244935.CDS.1134

43. thymidine kinase (ATP:thymidine), EC 2.7.1.145, 2.7.1.21
   ATP + Thymidine => H+ + ADP + dTMP  (cytosol)

44. dTMP kinase, EC 2.7.4.12, 2.7.4.13, 2.7.4.9
   ATP + dTMP => ADP + dTDP  (cytosol)
   Genes: g.244935.CDS.732

45. nucleoside-diphosphate kinase (ATP:dTDP), EC 2.7.4.6
   ATP + dTDP <=> ADP + dTTP  (cytosol)
   Genes: g.244935.CDS.1508

46. Nucleoside triphosphate pyrophosphorylase (dttp), EC 3.6.1.19, 3.6.1.9
   H2O + dTTP => H+ + Diphosphate + dTMP  (cytosol)

47. thymidylate synthase, EC 2.1.1.45
   dUMP + 5,10-Methylenetetrahydrofolate => 7,8-Dihydrofolate + dTMP  (cytosol)
   Genes: g.244935.CDS.715

48. UMP kinase, EC 2.7.4.14, 2.7.4.22, 2.7.4.4
   ATP + UMP <=> ADP + UDP  (cytosol)
   Genes: g.244935.CDS.683 or g.244935.CDS.1111

49. ITPcytidine 5-phosphotransferase
   Cytidine + ITP(3-) => H+ + CMP + IDP(3-)  (cytosol)
   Genes: g.244935.CDS.1841

50. nucleoside-diphosphate kinase (ATP:IDP), EC 2.7.4.6
   ATP + IDP(3-) <=> ADP + ITP(3-)  (cytosol)
   Genes: g.244935.CDS.1508